One subsystem of AGORA2 Bacillus subtilis subsp subtilis str BAB 1, a genome-scale metabolic model of Bacillus subtilis subsp subtilis str BAB 1, version 2.01: 4 reactions and 4 genes.

1. D-arabino-3-Hexulose 6-phosphate formaldehyde-lyase, EC 4.1.2.43
   formaldehyde + D-ribulose 5-phosphate(2-) <=> D-arabino-6-Phospho-hex-3-ulose  (cytosol)
   Genes: I653_RS01900

2. 6-phospho-3-hexuloisomerase, EC 5.3.1.27
   D-arabino-6-Phospho-hex-3-ulose <=> D-Fructose 6-phosphate  (cytosol)
   Genes: I653_RS01895

3. (2R)-O-phospho-3-sulfolactate sulfo-lyase, EC 4.4.1.19
   (2R)-O-phospho-3-sulfolactic acid <=> proton + Phosphoenolpyruvate + Sulfite  (cytosol)
   Genes: I653_RS05715

4. S-(hydroxymethyl)glutathione:NADP+ oxidoreductase, EC 1.1.1.284
   S-(hydroxymethyl)glutathione(1-) + Nicotinamide adenine dinucleotide phosphate <=> S-formylglutathionate(1-) + proton + Nicotinamide adenine dinucleotide phosphate - reduced  (cytosol)
   Genes: I653_RS19525

Subsystem: Methane metabolism